Glycerolipid metabolism in an organism or community that the file does not name
Subsystem of GCF_009874055.1 (pascalaldo/bigg_models_data), a genome-scale metabolic model of an organism or community that the file does not name. It holds 3 reactions and 3 genes.
The model file names no subsystems; reactions are grouped by the subsystem or pathway that their identifiers have in BiGG, VMH, KEGG or MetaCyc, so a group may be only a fragment of its pathway.

reaction | equation | compartment | EC | gene rule | PMID
ALCD19y: Alcohol dehydrogenase  glycerol  NADP | D-Glyceraldehyde + H+ + NADPH <=> Glycerol + NADP+ | cytosol | 1.1.1.2, 1.1.1.21, 1.1.1.372, 1.1.1.72 | CLOINNGCF_009874055_06100 | -
DHAK: Dihydroxyacetone kinase | ATP + Dihydroxyacetone => ADP + Dihydroxyacetone phosphate + H+ | cytosol | 2.7.1.29 | CLOINNGCF_009874055_15555 | -
GLYALDDr: D-Glyceraldehyde dehydrogenase | D-Glyceraldehyde + H2O + NAD+ => (R)-Glycerate + 2 H+ + NADH | cytosol | 1.2.1.3 | CLOINNGCF_009874055_21055 | -

Genes: CLOINNGCF_009874055_06100, CLOINNGCF_009874055_15555, CLOINNGCF_009874055_21055